One subsystem of AGORA 1.03 Mitsuokella jalaludinii DSM 13811, a genome-scale metabolic model of Mitsuokella jalaludinii DSM 13811: 6 reactions and 11 genes.

- D-Glutamate <=> L-glutamate(1-) in the cytosol. glutamate racemase (EC 5.1.1.3), encoded by g.241944.CDS.294 or g.241944.CDS.856.
- ATP + L-glutamate(1-) + Ammonium => ADP + L-glutamine + proton + hydrogenphosphate in the cytosol. Glutamine Synthetase (EC 6.3.1.2), encoded by g.241944.CDS.1492.
- L-glutamine + Water => L-glutamate(1-) + Ammonium in the cytosol. glutaminase (EC 1.4.1.13, 1.4.7.1, 3.5.1.2), encoded by g.241944.CDS.1086.
- L-glutamate(1-) + proton => 4-Aminobutanoate + carbon dioxide in the cytosol. Glutamate Decarboxylase (EC 4.1.1.15), encoded by g.241944.CDS.679 or g.241944.CDS.153.
- L-glutamate(1-) + Water + Nicotinamide adenine dinucleotide phosphate <=> 2-Oxoglutarate + proton + Nicotinamide adenine dinucleotide phosphate - reduced + Ammonium in the cytosol. glutamate dehydrogenase (NADP) (EC 1.4.1.13, 1.4.1.3, 1.4.1.4), encoded by g.241944.CDS.240.
- 2 L-glutamate(1-) + Nicotinamide adenine dinucleotide phosphate <=> 2-Oxoglutarate + L-glutamine + proton + Nicotinamide adenine dinucleotide phosphate - reduced in the cytosol. L-Glutamate:NADP+ oxidoreductase (transaminating), encoded by (g.241944.CDS.559 or g.241944.CDS.1100) and (g.241944.CDS.810 or g.241944.CDS.1476).

Genes: g.241944.CDS.1492, g.241944.CDS.679, g.241944.CDS.153, g.241944.CDS.240, g.241944.CDS.1086, g.241944.CDS.559, g.241944.CDS.1100, g.241944.CDS.810, g.241944.CDS.1476, g.241944.CDS.294, g.241944.CDS.856

Subsystem: Glutamate metabolism